One subsystem of Path2Models BMID000000141099, a genome-scale metabolic model of Geobacillus sp. (strain WCH70): 21 reactions and 29 genes.
The model assigns no subsystems; reactions are grouped by the KEGG pathway of their KEGG reaction, so a group may be only a fragment of its pathway. Arrows are two-way because the pipeline did not curate directions.

1. Acetyl-CoA:acetyl-CoA C-acetyltransferase, EC 2.3.1.16, 2.3.1.9
   CoA + acetoacetyl-CoA(4-) <=> 2 acetyl-CoA(4-)  (intracellular)
   Genes: GWCH70_1230 or GWCH70_3344

2. 3-Oxopropanoate:NAD+ oxidoreductase (decarboxylating, CoA-acetylating), EC 1.2.1.-, 1.2.1.18, 1.2.1.27
   CoA + 3-oxopropanoate + NAD(+) <=> NADH(2-) + CO(2) + acetyl-CoA(4-)  (intracellular)
   Genes: GWCH70_1319 or MetaCyc_GH2C_1403_MONOMER

3. 3-Oxopropanoate:NADP+ oxidoreductase (decarboxylating, CoA-acetylating), EC 1.2.1.-, 1.2.1.18
   CO(2) + acetyl-CoA(4-) + NADPH <=> CoA + 3-oxopropanoate + NADP(+)  (intracellular)
   Genes: GWCH70_1319

4. 3-oxopropanoate:NADP+ oxidoreductase (CoA-malonylating), EC 1.2.1.-, 1.2.1.18, 1.2.1.75
   H(+) + malonyl-CoA(5-) + NADPH <=> CoA + 3-oxopropanoate + NADP(+)  (intracellular)
   Genes: GWCH70_1319

5. Propan-2-ol:NADP+ oxidoreductase, EC 1.1.1.2, 1.1.1.80
   H(+) + acetone + NADPH <=> propan-2-ol + NADP(+)  (intracellular)
   Genes: MetaCyc_GH2C_655_MONOMER

6. Acetyl-CoA:carbon-dioxide ligase (ADP-forming), EC 6.4.1.2
   H(+) + malonyl-CoA(5-) + ADP + phosphate <=> acetyl-CoA(4-) + ATP + bicarbonate  (intracellular)
   Genes: GWCH70_1839 or GWCH70_1840 or GWCH70_2327 or GWCH70_2328 or GWCH70_2687 or GWCH70_2688

7. Propanoyl-CoA:carbon-dioxide ligase (ADP-forming), EC 6.4.1.3
   H(+) + (S)-methylmalonyl-CoA(5-) + ADP + phosphate <=> ATP + bicarbonate + propionyl-CoA(4-)  (intracellular)
   Genes: GWCH70_2284

8. (S)-Methylmalonate semialdehyde:NAD+ oxidoreductase (CoA-propanoylating), EC 1.2.1.27
   CoA + NAD(+) + (S)-methylmalonate semialdehyde <=> NADH(2-) + CO(2) + propionyl-CoA(4-)  (intracellular)
   Genes: GWCH70_1319

9. 3-Oxopropanoate:NAD+ oxidoreductase (decarboxylating, CoA-acetylating), EC 1.2.1.18
   H(+) + NADH(2-) + (R)-methylmalonyl-CoA(5-) <=> CoA + NAD(+) + (S)-methylmalonate semialdehyde  (intracellular)
   Genes: GWCH70_1319

10. 2-Hydroxybutyrate:NAD+ oxidoreductase, EC 1.1.1.27
   H(+) + NADH(2-) + 2-oxobutanoate <=> 2-hydroxybutyrate + NAD(+)  (intracellular)
   Genes: GWCH70_0489

11. propanoyl-CoA:phosphate propanoyltransferase, EC 2.3.1.8, 2.3.1.n10
   CoA + propanoyl phosphate <=> propionyl-CoA(4-) + phosphate  (intracellular)
   Genes: GWCH70_0856 or GWCH70_3364

12. propanoyl-CoA:formate C-propanoyltransferase, EC 2.3.1.54
   formate + propionyl-CoA(4-) <=> CoA + 2-oxobutanoate  (intracellular)
   Genes: GWCH70_3390

13. Propionyladenylate:CoA propionyltransferase, EC 6.2.1.1, 6.2.1.17
   H(+) + AMP + propionyl-CoA(4-) <=> CoA + propanoyl-AMP(1-)  (intracellular)
   Genes: GWCH70_2705 or GWCH70_2716 or GWCH70_2729

14. ATP:propanoate adenylyltransferase, EC 2.8.3.1, 6.2.1.1, 6.2.1.17
   H(+) + ATP + propionate <=> diphosphate(3-) + propanoyl-AMP(1-)  (intracellular)
   Genes: GWCH70_2705 or GWCH70_2716 or GWCH70_2729

15. Propanoyl-CoA:(acceptor) 2,3-oxidoreductase, EC 1.3.8.7, 1.3.99.3
   Electron-transferring flavoprotein + propionyl-CoA(4-) <=> a reduced electron-transfer flavoprotein + acryloyl-CoA(4-)  (intracellular)
   Genes: GWCH70_0925

16. glycerone-phosphate phosphate-lyase (methylglyoxal-forming), EC 4.2.3.3
   methylglyoxal + phosphate <=> glycerone phosphate  (intracellular)
   Genes: GWCH70_2123 or MetaCyc_GH2C_2218_MONOMER

17. ATP:propanoate phosphotransferase, EC 2.7.2.1, 2.7.2.15
   ATP + propionate <=> propanoyl phosphate + ADP  (intracellular)
   Genes: GWCH70_2708

18. Succinate:CoA ligase (ADP-forming), EC 6.2.1.4, 6.2.1.5
   ADP + phosphate + succinyl-CoA(5-) <=> CoA + succinate(2-) + ATP  (intracellular)
   Genes: GWCH70_1099 or GWCH70_1100

19. Succinate:CoA ligase (GDP-forming), EC 6.2.1.4
   H(+) + CoA + succinate(2-) + GTP <=> GDP(2-) + phosphate + succinyl-CoA(5-)  (intracellular)
   Genes: GWCH70_1099 or GWCH70_1100

20. (R)-Methylmalonyl-CoA CoA-carbonylmutase, EC 5.4.99.2
   succinyl-CoA(5-) <=> (R)-methylmalonyl-CoA(5-)  (intracellular)
   Genes: GWCH70_2294 or GWCH70_2295 or GWCH70_3339

21. Methylmalonyl-CoA epimerase, EC 5.1.99.1
   (R)-methylmalonyl-CoA(5-) <=> (S)-methylmalonyl-CoA(5-)  (intracellular)
   Genes: GWCH70_2285

Genes: GWCH70_1099, GWCH70_1100, GWCH70_1230, GWCH70_3344, GWCH70_2294, GWCH70_2295, GWCH70_3339, GWCH70_2285, GWCH70_2284, GWCH70_1319, MetaCyc_GH2C_1403_MONOMER, GWCH70_2123, MetaCyc_GH2C_2218_MONOMER, GWCH70_1839, GWCH70_1840, GWCH70_2327, GWCH70_2328, GWCH70_2687, GWCH70_2688, GWCH70_0856, GWCH70_3364, GWCH70_3390, GWCH70_2705, GWCH70_2716, GWCH70_2729, GWCH70_2708, GWCH70_0925, GWCH70_0489, MetaCyc_GH2C_655_MONOMER

Subsystem: Propanoate metabolism